Path2Models BMID000000142442: Inositol phosphate metabolism
Organism: Bacillus anthracis str. H9401
13 reactions and 11 genes.
The model assigns no subsystems; reactions are grouped by the KEGG pathway of their KEGG reaction, so a group may be only a fragment of its pathway. Arrows are two-way because the pipeline did not curate directions.

1. D-glyceraldehyde-3-phosphate aldose-ketose-isomerase (MNXR5115_i), EC 5.3.1.1
   glycerone phosphate <=> D-glyceraldehyde 3-phosphate  (intracellular)
   Genes: H9401_5117

2. 1D-myo-Inositol 3-phosphate phosphohydrolase (MNXR3546_i), EC 3.1.3.25
   H2O + 1D-myo-inositol 3-phosphate(2-) <=> myo-inositol + phosphate  (intracellular)
   Genes: H9401_3975

3. myo-Inositol:NAD+ 2-oxidoreductase (MNXR3109_i), EC 1.1.1.18
   H(+) + NADH(2-) + 2,4,6/3,5-pentahydroxycyclohexanone <=> myo-inositol + NAD(+)  (intracellular)
   Genes: H9401_2386

4. 1D-myo-Inositol 4-phosphate phosphohydrolase (MNXR3547_i), EC 3.1.3.25
   H2O + 1D-myo-inositol 4-phosphate(2-) <=> myo-inositol + phosphate  (intracellular)
   Genes: H9401_3975

5. 1D-myo-Inositol 1-phosphate phosphohydrolase (MNXR3542_i), EC 3.1.3.25
   H2O + 1D-myo-inositol 1-phosphate(2-) <=> myo-inositol + phosphate  (intracellular)
   Genes: H9401_3975

6. 3-Oxopropanoate:NAD+ oxidoreductase (decarboxylating, CoA-acetylating) (MNXR3607_i), EC 1.2.1.-, 1.2.1.18, 1.2.1.27
   CoA + 3-oxopropanoate + NAD(+) <=> NADH(2-) + CO(2) + acetyl-CoA(4-)  (intracellular)
   Genes: H9401_2234 or H9401_2388

7. 3-Oxopropanoate:NADP+ oxidoreductase (decarboxylating, CoA-acetylating) (MNXR5704_i), EC 1.2.1.-, 1.2.1.18
   CO(2) + acetyl-CoA(4-) + NADPH <=> CoA + 3-oxopropanoate + NADP(+)  (intracellular)
   Genes: H9401_2234 or H9401_2388

8. D-chiro-inositol:NAD+ oxidoreductase (MNXR36685_i), EC 1.1.1.18, 1.1.1.n6
   H(+) + NADH(2-) + 2D-2,3,5/4,6-pentahydroxycyclohexanone <=> 1D-chiro-inositol + NAD(+)  (intracellular)
   Genes: H9401_2386

9. 1-Phosphatidyl-D-myo-inositol inositolphosphohydrolase (MNXR15313_i), EC 3.1.4.3, 4.6.1.13
   H2O + a 1-phosphatidyl-1D-myo-inositol <=> 1,2-diacyl-sn-glycerol + 1D-myo-inositol 1-phosphate(2-)  (intracellular)
   Genes: H9401_0648 or H9401_3705

10. 2,4,6/3,5-Pentahydroxycyclohexanone hydro-lyase (MNXR57735_i), EC 4.2.1.44
   H(+) + 3D-3,5/4-trihydroxycyclohexane-1,2-dione + H2O <=> 2,4,6/3,5-pentahydroxycyclohexanone  (intracellular)
   Genes: H9401_2390

11. 3D-(3,5/4)-Trihydroxycyclohexane-1,2-dione acylhydrolase (decyclizing) (MNXR60863_i), EC 3.7.1.-, 3.7.1.n2
   H(+) + 3D-3,5/4-trihydroxycyclohexane-1,2-dione + H2O <=> H(+) + 5-deoxy-D-glucuronate  (intracellular)
   Genes: H9401_2389

12. 5-Deoxy-glucuranate isomerase (MNXR18179_i), EC 5.3.1.-, 5.3.1.n1
   5-dehydro-2-deoxy-D-gluconate <=> 5-deoxy-D-glucuronate  (intracellular)
   Genes: H9401_2392

13. ATP:5-dehydro-2-deoxy-D-gluconate 6-phosphotransferase (MNXR8291_i), EC 2.7.1.92
   H(+) + 6-phosphonato-5-dehydro-2-deoxy-D-gluconate(3-) + ADP <=> 5-dehydro-2-deoxy-D-gluconate + ATP  (intracellular)
   Genes: H9401_2387

Genes: H9401_5117, H9401_2234, H9401_2388, H9401_3975, H9401_2386, H9401_0648, H9401_3705, H9401_2390, H9401_2389, H9401_2392, H9401_2387